Nostoc-punctiforme (paromita98/RECONSTRUCTION-OF-GENOME-SCALE-METABOLIC-MODEL): dTDP-4-O-demethyl-beta-L-noviose biosynthesis
Organism: Nostoc punctiforme
3 reactions and 1 gene.

1. dTTP:alpha-D-glucose-1-phosphate thymidylyltransferase, EC 2.7.7.24
   Glucose-1-phosphate + TTP <-> PPi + dTDPglucose  (cytosol)
   KEGG R02328; MetaNetX MNXR99846

2. dTDPglucose 4,6-hydro-lyase, EC 4.2.1.46
   dTDPglucose -> H2O + dTDP-4-oxo-6-deoxy-D-glucose  (cytosol)
   Genes: NC_010628_1_5319991_5321019
   KEGG R06513; MetaNetX MNXR104761

3. dTDP-4-dehydro-6-deoxy-D-glucose 3,5-epimerase, EC 5.1.3.13
   dTDP-4-oxo-6-deoxy-D-glucose <-> dTDP-4-oxo-L-rhamnose  (cytosol)
   KEGG R06514; MetaNetX MNXR104759